NT5021 (franciscozorrilla/melanie_screen_GEMs): Transport, Outer Membrane
Organism: an organism or community that the file does not name
33 reactions and 5 genes.
The model file names no subsystems; reactions are grouped by the subsystem or pathway that their identifiers have in BiGG, VMH, KEGG or MetaCyc, so a group may be only a fragment of its pathway.

- 1,4-alpha-D-glucan [extracellular space] → 1,4-alpha-D-glucan [periplasm]. 1,4-alpha-D-glucan transport via diffusion (extracellular to periplasm) irreversible (EC 2.4.1.161), no gene assigned.
- 2-Oxobutanoate [extracellular space] ⇌ 2-Oxobutanoate [periplasm]. 2-oxobutanoate transport via diffusion (extracellular to periplasm), encoded by NZ_AP021898_1_1018.
- 3,4-Dihydroxybenzoate [extracellular space] ⇌ 3,4-Dihydroxybenzoate [periplasm]. 3,4DHBZt2, no gene assigned.
- 3-Methylbutanoic acid [extracellular space] ⇌ 3-Methylbutanoic acid [periplasm]. 3-methylbutanoic acid transport via diffusion (extracellular to periplasm), encoded by NZ_AP021898_1_1018.
- 4-Hydroxybenzaldehyde [extracellular space] ⇌ 4-Hydroxybenzaldehyde [periplasm]. 4-hydroxybenzaldehyde transport via diffusion (extracellular to periplasm), encoded by NZ_AP021898_1_1018.
- 4-Hydroxybenzoate [extracellular space] ⇌ 4-Hydroxybenzoate [periplasm]. 4-Hydroxybenzoate transport (extracellular), encoded by NZ_AP021898_1_1018.
- Arsenate [extracellular space] ⇌ Arsenate [periplasm]. Arsenate transporter (extracellular to periplasm), encoded by NZ_AP021898_1_1018.
- Butanol [extracellular space] ⇌ Butanol [periplasm]. Butanol transport via diffusion (extracellular to periplasm), encoded by NZ_AP021898_1_1018.
- Benzoate [extracellular space] ⇌ Benzoate [periplasm]. Benzoate transport via diffusion (extracellular to periplasm), encoded by NZ_AP021898_1_1018.
- Choline sulfate [extracellular space] ⇌ Choline sulfate [periplasm]. CHOLS LPAREN ex RPAREN, no gene assigned.
- Chloramphenicol [periplasm] + H+ [periplasm] → H+ [cytosol] + Chloramphenicol [extracellular space]. Chloramphenicol transport via TolC system, encoded by NZ_AP021898_1_811 or NZ_AP021898_1_812 or (NZ_AP021898_1_811 and NZ_AP021898_1_812).
- Chromate [extracellular space] ⇌ Chromate [periplasm]. Cromate transport via diffusion (extracellular to periplasm), encoded by NZ_AP021898_1_1018.
- Doxorubicin [periplasm] + H+ [periplasm] → H+ [cytosol] + Doxorubicin [extracellular space]. Doxorubicin transport via TolC system, encoded by NZ_AP021898_1_811 or NZ_AP021898_1_812 or (NZ_AP021898_1_811 and NZ_AP021898_1_812).
- Fe(III)dicitrate [extracellular space] + H+ [periplasm] → H+ [cytosol] + Fe(III)dicitrate [periplasm]. Ferric-dicitrate transport via ton system (extracellular), encoded by NZ_AP021898_1_1354.
- Fe-enterobactin [extracellular space] + H+ [periplasm] → H+ [cytosol] + Fe-enterobactin [periplasm]. Fe-enterobactin transport via ton system (extracellular), encoded by NZ_AP021898_1_1354.
- Fusidic acid [periplasm] + H+ [periplasm] → H+ [cytosol] + Fusidic acid [extracellular space]. Fusidic acid transport via TolC system, encoded by NZ_AP021898_1_811 or NZ_AP021898_1_812 or (NZ_AP021898_1_811 and NZ_AP021898_1_812).
- Guanine [extracellular space] ⇌ Guanine [periplasm]. Guanine transport via diffusion (extracellular to periplasm), encoded by NZ_AP021898_1_1018.
- Bicarbonate [extracellular space] ⇌ Bicarbonate [periplasm]. Bicarbonate transport via diffusion (extracellular to periplasm), no gene assigned.
- 4-Hydroxyphenylacetate [extracellular space] ⇌ 4-Hydroxyphenylacetate [periplasm]. 4-hydroxyphenylacetate transport via diffusion (extracellular to periplasm), encoded by NZ_AP021898_1_2357.
- L-Cysteate [extracellular space] ⇌ L-Cysteate [periplasm]. L-cysteate transport via ABC system  (extracellular to periplasm), encoded by NZ_AP021898_1_1018.
- Maltohexaose [extracellular space] → Maltohexaose [periplasm]. Maltohexaose transport via diffusion (extracellular to periplasm) irreversible, no gene assigned.
- Maltose [extracellular space] → Maltose [periplasm]. MaltoseMaltotriose transport via diffusion (extracellular to periplasm) irreversible, no gene assigned.
- H+ [periplasm] + Minocycline [periplasm] → H+ [cytosol] + Minocycline [extracellular space]. Minocycline transport via TolC system, encoded by NZ_AP021898_1_811 or NZ_AP021898_1_812 or (NZ_AP021898_1_811 and NZ_AP021898_1_812).
- Nitrogen [extracellular space] ⇌ Nitrogen [periplasm]. Nitrogen exchange, diffusion (extra-organism to periplasm), encoded by NZ_AP021898_1_1018.
- Oxalate [extracellular space] ⇌ Oxalate [periplasm]. Oxalate:Formate antiporter (extracellular to periplasm), encoded by NZ_AP021898_1_1018.
- Protoheme [periplasm] → Protoheme [extracellular space]. Protoheme transport irreversible out via diffusion (periplasm to extracellular), no gene assigned.
- H+ [periplasm] + Salmochelin-S4-Fe-III [extracellular space] → H+ [cytosol] + Salmochelin-S4-Fe-III [periplasm]. Salmochelin S4 Fe III transport via ton system extracellular, encoded by NZ_AP021898_1_1354.
- Toluene [extracellular space] ⇌ Toluene [periplasm]. Toluene  outer membrane porin transport, encoded by NZ_AP021898_1_1018.
- H+ [periplasm] + Tetracycline [periplasm] → H+ [cytosol] + Tetracycline [extracellular space]. Tetracycline transport via TolC system, encoded by NZ_AP021898_1_811 or NZ_AP021898_1_812 or (NZ_AP021898_1_811 and NZ_AP021898_1_812).
- Novobiocin [extracellular space] ⇌ Novobiocin [periplasm]. Novobiocin transport via diffusion (extracellular to periplasm), spontaneous (no gene).
- H+ [periplasm] + Novobiocin [periplasm] → H+ [cytosol] + Novobiocin [extracellular space]. Novobiocin transport via TolC system, encoded by NZ_AP021898_1_811 or NZ_AP021898_1_812 or (NZ_AP021898_1_811 and NZ_AP021898_1_812).
- Rifampin [extracellular space] ⇌ Rifampin [periplasm]. Rifampin transport via diffusion (extracellular to periplasm), spontaneous (no gene).
- H+ [periplasm] + Rifampin [periplasm] → H+ [cytosol] + Rifampin [extracellular space]. Rifampin transport via TolC system, encoded by NZ_AP021898_1_811 or NZ_AP021898_1_812 or (NZ_AP021898_1_811 and NZ_AP021898_1_812).

Genes: NZ_AP021898_1_1018, NZ_AP021898_1_811, NZ_AP021898_1_812, NZ_AP021898_1_1354, NZ_AP021898_1_2357